Ascorbate and aldarate metabolism - Mycoplasmoides gallisepticum R(low)
KEGG pathway mga00053
Organism: Mycoplasmoides gallisepticum R(low) (Prokaryotes > Bacteria > Mycoplasmatota > Mycoplasmoides)
The steps and any description are KEGG's general ones. This genome's genes are matched to them by orthology.
Class: Metabolism > Carbohydrate metabolism

[Reactions]
  D-Glucuronolactone <=> D-Glucarate. D-Glucuronolactone + NAD+ + 2 H2O <=> D-Glucarate + NADH + H+ (R02957, EC 1.2.1.3). Catalysed by aldehyde dehydrogenase (NAD+): MGA_0590.
  2,5-Dioxopentanoate <=> 2-Oxoglutarate. 2,5-Dioxopentanoate + NADP+ + H2O <=> 2-Oxoglutarate + NADPH + H+ (R00264, EC 1.2.1.3). Catalysed by aldehyde dehydrogenase (NAD+): MGA_0590.
